Valine, leucine, and isoleucine metabolism in Escherichia coli KTE213
Subsystem of AGORA2 Escherichia coli KTE213, a genome-scale metabolic model of Escherichia coli KTE213, version 2.01. It holds 32 reactions and 42 genes.

1. acyl-CoA dehydrogenase (Isobutiryl-CoA) (ACOADH2), EC 1.3.8.1
   2 isobutyryl-CoA(4-) + O2 → 2 2-Methylprop-2-enoyl-CoA + 2 Water  (cytosol)
   Genes: A171_RS01540

2. (2S)-alpha-Leucine 2,3-aminomutase (ALAM)
   L-leucine ⇌ (3R)-beta-Leucine  (cytosol)
   Genes: A171_RS14375

3. dihydroxy-acid dehydratase (2,3-dihydroxy-3-methylbutanoate) (DHAD1), EC 4.2.1.9
   (R)-2,3-Dihydroxy-3-methylbutanoate → 3-methyl-2-oxobutanoate + Water  (cytosol)
   Genes: 1181759.3.3631.peg

4. 3-methyl-2-oxobutanoate synthase (3MOBS), EC 2.3.3.13, 4.1.3.12
   3-Carboxy-3-hydroxy-4-methylpentanoate + Coenzyme A + proton ⇌ 3-methyl-2-oxobutanoate + Acetyl-CoA + Water  (cytosol)
   Genes: 1181759.3.4449.peg

5. Valine Transaminase (VALTA), EC 2.6.1.42, 2.6.1.6
   2-Oxoglutarate + L-valine ⇌ 3-methyl-2-oxobutanoate + L-glutamate  (cytosol)
   Genes: 1181759.3.3630_18.peg

6. Valine-pyruvate aminotransferase, reversible (VPAMTr), EC 2.6.1.66
   Pyruvate + L-valine ⇌ 3-methyl-2-oxobutanoate + L-alanine  (cytosol)
   Genes: 1181759.3.3377.peg

7. Isoleucine Transaminase (ILETA), EC 2.6.1.42
   2-Oxoglutarate + L-isoleucine ⇌ 3-methyl-2-oxopentanoate + L-glutamate  (cytosol)
   Genes: 1181759.3.3630_18.peg

8. 2-oxoisovalerate dehydrogenase (acylating; 3-methyl-2-oxopentanoate) (OIVD3), EC 1.2.1.25
   3-methyl-2-oxopentanoate + Coenzyme A + Nicotinamide adenine dinucleotide → 2-methylbutanoyl-CoA(4-) + Carbon dioxide + Nicotinamide adenine dinucleotide - reduced  (cytosol)

9. (S)-2-methylbutanoyl-CoA:oxygen 2,3-oxidoreductase (ACOAD20), EC 1.3.8.1
   2 2-methylbutanoyl-CoA(4-) + O2 → 2 2-methylcrotonoyl-CoA(4-) + 2 Water  (cytosol)
   Genes: A171_RS01540

10. Leucine Transaminase (LEUTA), EC 2.6.1.42, 2.6.1.6, 2.6.1.67
   2-Oxoglutarate + L-leucine ⇌ 4-methyl-2-oxopentanoate + L-glutamate  (cytosol)
   Genes: 1181759.3.3630_18.peg

11. 2-oxoisovalerate dehydrogenase (acylating; 4-methyl-2-oxopentaoate) (OIVD1r), EC 1.2.1.25
   4-methyl-2-oxopentanoate + Coenzyme A + Nicotinamide adenine dinucleotide ⇌ Carbon dioxide + Isovaleryl-CoA + Nicotinamide adenine dinucleotide - reduced  (cytosol)

12. 3 hydroxyisobutyrate dehydrogenase (HIBD), EC 1.1.1.31
   3-hydroxy-2-methylpropanoate + Nicotinamide adenine dinucleotide → 2-methyl-3-oxopropanoate + proton + Nicotinamide adenine dinucleotide - reduced  (cytosol)
   Genes: A171_RS14020 or A171_RS05780

13. (2R,3S)-3-methylmalate:NAD+ oxidoreductase (IPMD2)
   D-erythro-3-Methylmalate + Nicotinamide adenine dinucleotide → 2-Oxobutanoate + Carbon dioxide + Nicotinamide adenine dinucleotide - reduced  (cytosol)
   Genes: 1181759.3.4448.peg

14. (S)-2-Aceto-2-hydroxybutanoate pyruvate-lyase (carboxylating) (ACHBPL), EC 2.2.1.6
   2-Oxobutanoate + Hydroxy ethyl Thiamin diphosphate ⇌ (S)-2-Aceto-2-hydroxybutanoate + Thiamine diphosphate  (cytosol)
   Genes: 1181759.3.3536_7.peg or 1181759.3.3537_6.peg or 1181759.3.3628_6.peg or 1181759.3.3629_7.peg or 1181759.3.4454_6.peg or 1181759.3.4455_7.peg or 1181759.3.603_7.peg

15. (S)-2-Aceto-2-hydroxybutanoate isomerase (2AHBUTI), EC 1.1.1.86, 5.4.99.3
   (S)-2-Aceto-2-hydroxybutanoate ⇌ (R)-3-Hydroxy-3-methyl-2-oxopentanoate  (cytosol)
   Genes: (A171_RS06170 or WP_000024951.1) or (WP_000024951.1 or A171_RS06170)

16. (R)-2,3-Dihydroxy-3-methylpentanoate:NADP+ oxidoreductase (23DHMPO), EC 1.1.1.86
   (R)-2,3-Dihydroxy-3-methylpentanoate + Nicotinamide adenine dinucleotide phosphate ⇌ (R)-3-Hydroxy-3-methyl-2-oxopentanoate + proton + Nicotinamide adenine dinucleotide phosphate - reduced  (cytosol)
   Genes: (WP_000024951.1 or A171_RS06170) or (WP_000024951.1 or A171_RS06170)

17. ketol-acid reductoisomerase (2-Acetolactate) (KARA2), EC 1.1.1.86
   (S)-2-Aceto-2-hydroxybutanoate + proton + Nicotinamide adenine dinucleotide phosphate - reduced ⇌ (R)-2,3-Dihydroxy-3-methylpentanoate + Nicotinamide adenine dinucleotide phosphate  (cytosol)
   Genes: 1181759.3.3634.peg

18. Dihydroxy-acid dehydratase (2,3-dihydroxy-3-methylpentanoate) (DHAD2), EC 4.2.1.9
   (R)-2,3-Dihydroxy-3-methylpentanoate → 3-methyl-2-oxopentanoate + Water  (cytosol)
   Genes: 1181759.3.3631.peg

19. pyruvatethiamin diphosphate acetaldehydetransferase (ACLS_a), EC 2.2.1.6
   proton + Pyruvate + Thiamine diphosphate → Carbon dioxide + Hydroxy ethyl Thiamin diphosphate  (cytosol)
   Genes: ((A171_RS06655 or WP_001252744.1 or A171_RS0124850 or A171_RS06195 or A171_RS0123685 or A171_RS02355) and (A171_RS02360 or A171_RS06200 or A171_RS06650)) or A171_RS02190 or (WP_001387298.1_B or WP_001387298.1_A or WP_000168469.1 or WP_000751630.1)

20. 2-Acetolactate pyruvate-lyase (carboxylating) (ACLS_b), EC 2.2.1.6
   (S)-2-Acetolactate + Thiamine diphosphate ⇌ Hydroxy ethyl Thiamin diphosphate + Pyruvate  (cytosol)
   Genes: 1181759.3.3536_7.peg or 1181759.3.3537_6.peg or 1181759.3.3628_6.peg or 1181759.3.3629_7.peg or 1181759.3.4454_6.peg or 1181759.3.4455_7.peg or 1181759.3.603_7.peg

21. acetolactate synthase (ACLS), EC 2.2.1.6
   proton + 2 Pyruvate → (S)-2-Acetolactate + Carbon dioxide  (cytosol)
   Genes: WP_001387298.1_A or WP_001387298.1_B or WP_000168469.1 or WP_000751630.1

22. (S)-2-Acetolactate isomerase (ALACI), EC 5.4.99.3, 1.1.1.86
   (S)-2-Acetolactate ⇌ 2-Oxo-3-hydroxyisovalerate  (cytosol)
   Genes: 1181759.3.3634.peg

23. ketol-acid reductoisomerase (2,3-dihydroxy-3-methylbutanoate) (KARA3), EC 1.1.1.86
   (R)-2,3-Dihydroxy-3-methylbutanoate + Nicotinamide adenine dinucleotide phosphate ⇌ 2-Oxo-3-hydroxyisovalerate + proton + Nicotinamide adenine dinucleotide phosphate - reduced  (cytosol)
   Genes: 1181759.3.3634.peg

24. ketol-acid reductoisomerase (2,3-dihydroxy-3-methylbutanoate) (KARA1), EC 1.1.1.86
   (R)-2,3-Dihydroxy-3-methylbutanoate + Nicotinamide adenine dinucleotide phosphate ⇌ (S)-2-Acetolactate + proton + Nicotinamide adenine dinucleotide phosphate - reduced  (cytosol)
   Genes: 1181759.3.3634.peg

25. Lipoamide synthase (LPAMS), EC 1.2.4.1
   S-Acetyldihydrolipoamide + Thiamine diphosphate → Hydroxy ethyl Thiamin diphosphate + lipoamide  (cytosol)
   Genes: A171_RS02190

26. 3-isopropylmalate dehydrogenase (EC 1.1.1.85) (IPMDr)
   3-Carboxy-2-hydroxy-4-methylpentanoate + Nicotinamide adenine dinucleotide ⇌ 3-Carboxy-4-methyl-2-oxopentanoate + proton + Nicotinamide adenine dinucleotide - reduced  (cytosol)
   Genes: 1181759.3.4448.peg

27. 2-Oxo-4-methyl-3-carboxypentanoate decarboxylation (OMCDC), EC 1.1.1.85
   3-Carboxy-4-methyl-2-oxopentanoate + proton → 4-methyl-2-oxopentanoate + Carbon dioxide  (cytosol)

28. 3-isopropylmalate dehydratase (IPPMIa), EC 4.2.1.33
   3-Carboxy-2-hydroxy-4-methylpentanoate ⇌ 2-Isopropylmaleate + Water  (cytosol)
   Genes: 1181759.3.4446_16.peg or 1181759.3.4447_15.peg

29. 2-isopropylmalate hydratase (IPPMIb), EC 4.2.1.33
   2-Isopropylmaleate + Water ⇌ 3-Carboxy-3-hydroxy-4-methylpentanoate  (cytosol)
   Genes: 1181759.3.4446_16.peg or 1181759.3.4447_15.peg

30. 2-Methylacetyl-CoA thiolase (MACCOAT), EC 2.3.1.16
   2-methylacetoacetyl-CoA(4-) + Coenzyme A → Acetyl-CoA + Propanoyl-CoA  (cytosol)
   Genes: A171_RS05785 or A171_RS14015 or A171_RS14590 or WP_000438702.1 or WP_000531924.1

31. Methylmalonyl Coenzyme A Decarboxylase (MMCD), EC 4.1.1.9
   proton + (S)-methylmalonyl-CoA(5-) → Carbon dioxide + Propanoyl-CoA  (cytosol)
   Genes: WP_000122080.1 or A171_RS10740

32. (2R,3S)-2-methylmalyl-CoA hydro-lyase (2-methylfumaryl-CoA-forming) (MMCOAHL)
   L-erythro-3-Methylmalyl-CoA ⇌ Water + proton + Mesaconyl-CoA  (cytosol)
   Genes: A171_RS05780 or A171_RS14020